One subsystem of SRR9220375.asm1 (Gibbons-Lab/2021_microbiome_course_data), a genome-scale metabolic model of an organism or community that the file does not name: 111 reactions and 134 genes.
The model file names no subsystems; reactions are grouped by the subsystem or pathway that their identifiers have in BiGG, VMH, KEGG or MetaCyc, so a group may be only a fragment of its pathway.

reaction | equation | compartment | EC | gene rule | PMID
Arsenate reductase | Arsenate + 2 Reduced glutathione + 2 H+ => Arsenite + Oxidized glutathione + H2O | cytosol | 1.20.4.1 | k141_550_226 or (k141_229_24 and k141_368_448) | -
Calcium (Ca+2) transport out via proton antiport (periplasm) | Calcium [cytosol] + H+ [periplasm] => Calcium [periplasm] + H+ [cytosol] | several | - | k141_368_219 | -
Calcium / sodium antiporter (1:1) | Calcium [cytosol] + Sodium [periplasm] <=> Calcium [periplasm] + Sodium [cytosol] | several | - | k141_610_3 or k141_972_197 | -
Coprogen(Fe(III)) reductase | 2 Coprogen + FADH2 => 2 Coprogen unloaded (no Fe(III)) + FAD + 2 Fe2+ + 2 H+ | cytosol | - | - | -
Coprogen unloaded secretion | Coprogen unloaded (no Fe(III)) [cytosol] + H+ [periplasm] => Coprogen unloaded (no Fe(III)) [periplasm] + H+ [cytosol] | several | - | - | -
Coprogen unloaded secretion (extracellular) | Coprogen unloaded (no Fe(III)) [periplasm] + H+ [periplasm] => Coprogen unloaded (no Fe(III)) [extracellular space] + H+ [cytosol] | several | - | - | -
Iron (Fe+2) transport out via proton antiport (periplasm) | Fe2+ [cytosol] + H+ [periplasm] => Fe2+ [periplasm] + H+ [cytosol] | several | - | k141_685_59 | -
Iron (II) transport via ABC system (periplasm) | ATP [cytosol] + Fe2+ [periplasm] + H2O [cytosol] => ADP [cytosol] + Fe2+ [cytosol] + H+ [cytosol] + Phosphate [cytosol] | several | - | k141_229_116 or (k141_368_315 and k141_368_316 and k141_368_317 and k141_368_318) | -
Ferroxidase | 4 Fe2+ + 4 H+ + O2 => 4 Iron (Fe3+) + 2 H2O | cytosol | 1.16.3.1 | k141_1075_6 or k141_153_3 | -
Iron (II) transport in via proton symport (periplasm) | Fe2+ [periplasm] + H+ [periplasm] => Fe2+ [cytosol] + H+ [cytosol] | several | - | k141_550_151 | -
Iron (+2) transport in via permease (no H+) | Fe2+ [periplasm] => Fe2+ [cytosol] | several | - | k141_972_54 | -
Ferroxidase | 4 Fe2+ + 4 H+ + O2 => 4 Iron (Fe3+) + 2 H2O | periplasm | 1.16.3.1 | k141_124_4 or k141_1531_161 | -
Iron (III) transport via ABC system (periplasm to cytoplasm) | ATP [cytosol] + Iron (Fe3+) [periplasm] + H2O [cytosol] => ADP [cytosol] + Iron (Fe3+) [cytosol] + H+ [cytosol] + Phosphate [cytosol] | several | 3.6.3.30 | k141_1206_258 or (k141_1206_258 and k141_957_36) or (k141_1531_107 and k141_550_174) or (k141_239_2 and k141_550_174) | -
Cuprous Oxidase (Cu+1) | 4 Cu+ + 4 H+ + O2 => 4 Copper + 2 H2O | periplasm | 1.16.3 | k141_1531_161 | -
Copper transport in via permease (no H+) | Copper [periplasm] => Copper [cytosol] | several | - | k141_972_54 | -
Copper (Cu+2) ABC transporter (periplasm) | ATP [cytosol] + Copper [cytosol] + H2O [cytosol] => ADP [cytosol] + Copper [periplasm] + H+ [cytosol] + Phosphate [cytosol] | several | 3.6.3.4 | k141_1320_17 or k141_229_58 | -
Cyanide sulfurtransferase (periplasmic) | Hydrogen cyanide + Thiosulfate => H+ + Sulfite + Thiocyanate | periplasm | 2.8.1.1 | k141_1206_259 or k141_368_50 | -
23dhbsz3  Fe III import | 2-3-dihydroxybenzoylserine trimer-Fe-III [extracellular space] + H+ [periplasm] => 2-3-dihydroxybenzoylserine trimer-Fe-III [periplasm] + H+ [cytosol] | several | - | (k141_1592_347 and k141_368_178 and k141_972_4 and k141_972_5) or (k141_368_178 and k141_770_79 and k141_972_4 and k141_972_5) | -
23dhbsz3 Fe III transport via ABC system periplasm | ATP [cytosol] + 2-3-dihydroxybenzoylserine trimer-Fe-III [periplasm] + H2O [cytosol] => ADP [cytosol] + 2-3-dihydroxybenzoylserine trimer-Fe-III [cytosol] + H+ [cytosol] + Phosphate [cytosol] | several | - | k141_1592_337 and k141_1592_339 and k141_1592_340 and k141_1592_341 | -
Fe(III)-(2,3-dihydroxybenzoylserine)3 reductase via NADPH | 2 2-3-dihydroxybenzoylserine trimer-Fe-III + NADPH => 2 2-3-dihydroxybenzoylserine trimer + 2 Fe2+ + 3 H+ + NADP+ | cytosol | - | k141_972_82 | -
23DHBS polymer hydrolase | 2-3-dihydroxybenzoylserine trimer + H2O => 2-3-dihydroxybenzoylserine dimer + 2,3-dihydroxybenzoylserine + H+ | cytosol | - | k141_1592_346 | -
23DHBS polymer hydrolase | 2-3-dihydroxybenzoylserine dimer + H2O => 2 2,3-dihydroxybenzoylserine + H+ | cytosol | - | k141_1592_346 | -
Fe3dhbzs3 Fe III reduction and offloading | FADH2 + 2 2-3-dihydroxybenzoylserine trimer-Fe-III => 2 2-3-dihydroxybenzoylserine trimer + FAD + 2 Fe2+ + 4 H+ | cytosol | - | k141_1592_346 | -
Fe3dhbzs3 Fe III reduction and offloading | 2 2-3-dihydroxybenzoylserine trimer-Fe-III + Reduced FMN => 2 2-3-dihydroxybenzoylserine trimer + 2 Fe2+ + FMN C17H19N4O9P + 4 H+ | cytosol | - | k141_1592_346 | -
Fe3dhbzs3 Fe III reduction and offloading | 2 2-3-dihydroxybenzoylserine trimer-Fe-III + Reduced riboflavin => 2 2-3-dihydroxybenzoylserine trimer + 2 Fe2+ + 4 H+ + Riboflavin C17H20N4O6 | cytosol | - | k141_1592_346 | -
FMNH2-dependent monooxygenase | Reduced FMN + Isethionic acid + O2 => FMN C17H19N4O9P + Glycolaldehyde + H2O + H+ + Sulfite | cytosol | 1.14.14.5 | k141_368_552 | -
FMNH2-dependent monooxygenase (methanesulfonate) | Reduced FMN + Methanesulfonate + O2 => Formaldehyde + FMN C17H19N4O9P + H2O + H+ + Sulfite | cytosol | 1.14.14.34, 1.14.14.5 | k141_368_552 | -
FMNH2-dependent monooxygenase (ethanesulfonate) | Ethanesulfonate + Reduced FMN + O2 => Acetaldehyde + FMN C17H19N4O9P + H2O + H+ + Sulfite | cytosol | - | k141_368_552 | -
FMNH2-dependent monooxygenase (butanesulfonate) | Butanesulfonate + Reduced FMN + O2 => Butanal + FMN C17H19N4O9P + H2O + H+ + Sulfite | cytosol | 1.14.14.5 | k141_368_552 | -
FMNH2-dependent monooxygenase (sulfoacetate) | Reduced FMN + O2 + Sulfoacetate => FMN C17H19N4O9P + Glyoxylate + H2O + H+ + Sulfite | cytosol | - | k141_368_552 | -
Ferric-dicitrate reductase via nadph | 2 Fe(III)dicitrate + NADPH => 4 Citrate + 2 Fe2+ + H+ + NADP+ | cytosol | - | k141_972_82 | -
Iron transport from ferric-dicitrate via ABC system (periplasm) | ATP [cytosol] + Fe(III)dicitrate [periplasm] + H2O [cytosol] => ADP [cytosol] + 2 Citrate [cytosol] + Iron (Fe3+) [cytosol] + H+ [cytosol] + Phosphate [cytosol] | several | - | k141_1531_195 or (k141_368_271 and k141_368_272) or (k141_1531_195 and k141_1531_196 and k141_1531_197) or (k141_859_10 and k141_859_11 and k141_859_12 and k141_859_9) | -
Ferric 2,3-dihydroxybenzoylserine transport via ABC system (periplasm) | ATP [cytosol] + Ferric 2,3-dihydroxybenzoylserine [periplasm] + H2O [cytosol] => ADP [cytosol] + Ferric 2,3-dihydroxybenzoylserine [cytosol] + H+ [cytosol] + Phosphate [cytosol] | several | - | k141_1592_337 and k141_1592_339 and k141_1592_340 and k141_1592_341 | -
Release of Fe(III) from ferric 2,3-dihydroxybenzoylserine | Ferric 2,3-dihydroxybenzoylserine => 2,3-dihydroxybenzoylserine + Iron (Fe3+) | cytosol | - | - | -
Ferric-dicitrate transport via ABC system (periplasm) | ATP [cytosol] + Fe(III)hydroxamate [periplasm] + H2O [cytosol] => ADP [cytosol] + Fe(III)hydroxamate [cytosol] + H+ [cytosol] + Phosphate [cytosol] | several | - | k141_1531_195 and k141_1531_196 and k141_1531_197 | -
Fe(III)hydroxamate reductase | FADH2 + 2 Fe(III)hydroxamate => FAD + 2 Fe2+ + 2 Fe(III)hydoxamate, unloaded + 2 H+ | cytosol | - | - | -
Fe(III)hydroxamate unloaded secretion | Fe(III)hydoxamate, unloaded [cytosol] + H+ [periplasm] => Fe(III)hydoxamate, unloaded [periplasm] + H+ [cytosol] | several | - | - | -
Fe(III)hydroxamate unloaded secretion (extracellular) | Fe(III)hydoxamate, unloaded [periplasm] + H+ [periplasm] => Fe(III)hydoxamate, unloaded [extracellular space] + H+ [cytosol] | several | - | - | -
Fe-enterobactin transport via ABC system (periplasm) | ATP [cytosol] + Fe-enterobactin [periplasm] + H2O [cytosol] => ADP [cytosol] + Fe-enterobactin [cytosol] + H+ [cytosol] + Phosphate [cytosol] | several | 3.6.3.34 | k141_1592_337 and k141_1592_339 and k141_1592_340 and k141_1592_341 | -
Enterochelin Esterase (Fe containing) | Fe-enterobactin + 3 H2O => 3 2,3-dihydroxybenzoylserine + Iron (Fe3+) + 2 H+ | cytosol | - | k141_1592_346 | -
Enterochelin Esterase (Fe containing) | Fe-enterobactin + H2O + H+ => 2-3-dihydroxybenzoylserine trimer-Fe-III | cytosol | - | k141_1592_346 | -
Fe-enterobactin reduction (Fe(III)-unloading) | FADH2 + 2 Fe-enterobactin => 2 Enterochelin + FAD + 2 Fe2+ + 2 H+ | cytosol | - | k141_1592_346 | -
Enterochelin Esterase | Enterochelin + 3 H2O => 3 2,3-dihydroxybenzoylserine + 2 H+ | cytosol | 3.1.1 | k141_1592_346 | -
Enterobactin hydrolase | Enterochelin + H2O => 2-3-dihydroxybenzoylserine trimer | cytosol | - | k141_1592_346 | -
Fe-enterobactin reduction (Fe(III)-unloading) | 2 Fe-enterobactin + Reduced FMN => 2 Enterochelin + 2 Fe2+ + FMN C17H19N4O9P + 2 H+ | cytosol | - | k141_1592_346 | -
Fe-enterobactin reduction (Fe(III)-unloading) | 2 Fe-enterobactin + Reduced riboflavin => 2 Enterochelin + 2 Fe2+ + 2 H+ + Riboflavin C17H20N4O6 | cytosol | - | k141_1592_346 | -
Fe-enterobactin reduction via nadph | 2 Fe-enterobactin + NADPH => 2 Enterochelin + 2 Fe2+ + H+ + NADP+ | cytosol | - | k141_972_82 | -
Enterochelin transport (secretion periplasm) | Enterochelin [periplasm] + H+ [periplasm] => Enterochelin [extracellular space] + H+ [cytosol] | several | - | k141_972_47 | -
Ferroxamine transport via ABC system (periplasm) | ATP [cytosol] + Generic ferrioxamine-Fe-III [periplasm] + H2O [cytosol] => ADP [cytosol] + Generic ferrioxamine-Fe-III [cytosol] + H+ [cytosol] + Phosphate [cytosol] | several | - | k141_1531_195 or (k141_368_271 and k141_368_272) or (k141_1531_195 and k141_1531_196 and k141_1531_197) | -
Ferroxamine reductase | FADH2 + 2 Generic ferrioxamine-Fe-III => FAD + 2 Fe2+ + 2 Ferroxamine minus Fe(3) + 2 H+ | cytosol | - | k141_1374_95 or k141_231_2 | -
Ferroxamine (minus Fe3) secretion (to periplasm) | Ferroxamine minus Fe(3) [cytosol] + H+ [periplasm] => Ferroxamine minus Fe(3) [periplasm] + H+ [cytosol] | several | - | - | -
Ferroxamine (minus Fe3) secretion (to extracellular) | Ferroxamine minus Fe(3) [periplasm] + H+ [periplasm] => Ferroxamine minus Fe(3) [extracellular space] + H+ [cytosol] | several | - | - | -
Ferroxamine reductase | 2 Generic ferrioxamine-Fe-III + Reduced FMN => 2 Fe2+ + 2 Ferroxamine minus Fe(3) + FMN C17H19N4O9P + 2 H+ | cytosol | - | k141_1374_95 or k141_231_2 | -
Ferroxamine reductase | 2 Generic ferrioxamine-Fe-III + Reduced riboflavin => 2 Fe2+ + 2 Ferroxamine minus Fe(3) + 2 H+ + Riboflavin C17H20N4O6 | cytosol | - | k141_1374_95 or k141_231_2 | -
Mercury (Hg+2) ABC transporter (periplasm) | ATP [cytosol] + H2O [cytosol] + Mercury charged 2 [cytosol] => ADP [cytosol] + H+ [cytosol] + Mercury charged 2 [periplasm] + Phosphate [cytosol] | several | - | k141_229_58 | -
Mercury (Hg+2) transport out via proton antiport (periplasm) | H+ [periplasm] + Mercury charged 2 [cytosol] => H+ [cytosol] + Mercury charged 2 [periplasm] | several | - | k141_685_59 | -
Magnesium (+2) transport in via diffusion | Magnesium [periplasm] => Magnesium [cytosol] | several | - | k141_1374_49 or k141_368_17 or k141_662_5 | -
Magnesium (Mg+2) ABC transporter (ubtake, periplasm) | ATP [cytosol] + H2O [cytosol] + Magnesium [periplasm] => ADP [cytosol] + H+ [cytosol] + Magnesium [cytosol] + Phosphate [cytosol] | several | 3.6.3.2 | k141_1073_11 or k141_285_1 or (k141_1481_9 and k141_662_5) | -
Molybdate transport via ABC system (periplasm) | ATP [cytosol] + H2O [cytosol] + Molybdate [periplasm] => ADP [cytosol] + H+ [cytosol] + Molybdate [cytosol] + Phosphate [cytosol] | several | 3.6.3.29 | k141_1592_179 or (k141_1592_178 and k141_1592_179) or (k141_1592_178 and k141_1592_179 and k141_1592_180) or (k141_550_174 and k141_550_175 and k141_550_176) or (k141_550_174 and k141_550_175 and k141_550_176 and k141_550_177) or (k141_550_174 and k141_550_175 and k141_550_176 and k141_685_62) | -
Nitrious oxide transport (diffusion) | Nitrous oxide [periplasm] <=> Nitrous oxide [cytosol] | several | - | none (spontaneous) | -
Sodium proton antiporter (H:NA is 1.5) (periplasm) | 3 H+ [periplasm] + 2 Sodium [cytosol] => 3 H+ [cytosol] + 2 Sodium [periplasm] | several | - | k141_368_285 | -
Sodium proton antiporter (H:NA is 2) (periplasm) | 2 H+ [periplasm] + Sodium [cytosol] => 2 H+ [cytosol] + Sodium [periplasm] | several | - | k141_1531_52 | -
Sodium transport out via proton antiport (cytoplasm to periplasm) | H+ [periplasm] + Sodium [cytosol] => H+ [cytosol] + Sodium [periplasm] | several | - | k141_1258_2 or k141_1449_2 or k141_1589_3 or k141_1592_102 or k141_329_3 or k141_368_219 or k141_368_280 or k141_88_3 | -
Ammonia reversible transport (periplasm) | Ammonium [periplasm] <=> Ammonium [cytosol] | several | - | k141_1320_53 (can also be spontaneous) | -
NO transport (diffusion) | Nitric oxide [periplasm] <=> Nitric oxide [cytosol] | several | - | none (spontaneous) | -
O2 transport via diffusion (periplasm) | O2 [periplasm] <=> O2 [cytosol] | several | - | none (spontaneous) | -
Phosphate reversible transport via symport (periplasm) | H+ [periplasm] + Phosphate [periplasm] => H+ [cytosol] + Phosphate [cytosol] | several | - | k141_229_32 or k141_648_55 | -
Phosphate export via facillated diffusion (periplasm) | Phosphate [cytosol] => Phosphate [periplasm] | several | - | k141_925_135 | -
Phosphate transport via ABC system (uptake, periplasm) | ATP [cytosol] + H2O [cytosol] + Phosphate [periplasm] => ADP [cytosol] + H+ [cytosol] + 2 Phosphate [cytosol] | several | 3.6.3.27 | (k141_1284_2 and k141_1284_3 and k141_203_193) or (k141_203_193 and k141_203_194 and k141_203_195 and k141_203_196) or (k141_203_193 and k141_203_194 and k141_203_195 and k141_203_196 and k141_229_98) | -
Salmochelin s2 Fe III import | H+ [periplasm] + Salmochelin-S2-Fe-III [extracellular space] => H+ [cytosol] + Salmochelin-S2-Fe-III [periplasm] | several | - | k141_1592_347 | -
Salmochelin s2 Fe III transport via ABC system periplasm | ATP [cytosol] + H2O [cytosol] + Salmochelin-S2-Fe-III [periplasm] => ADP [cytosol] + H+ [cytosol] + Phosphate [cytosol] + Salmochelin-S2-Fe-III [cytosol] | several | - | k141_1592_337 and k141_1592_339 and k141_1592_340 and k141_1592_341 | -
Salmochelin s2 Fe III reduction and offloading | FADH2 + 2 Salmochelin-S2-Fe-III => FAD + 2 Fe2+ + 4 H+ + 2 Salmochelin-S2 | cytosol | - | - | -
Salmochelin s2 hydrolase | H2O + Salmochelin-S2 => Salmochelin-S1 + Salmochelin-SX | cytosol | - | - | -
Salmochelin s1 hydrolase | H2O + Salmochelin-S1 => 2,3-dihydroxybenzoylserine + Salmochelin-SX + H+ | cytosol | - | - | -
Salmochelin S4 Fe III transport via ABC system periplasm | ATP [cytosol] + H2O [cytosol] + Salmochelin-S4-Fe-III [periplasm] => ADP [cytosol] + H+ [cytosol] + Phosphate [cytosol] + Salmochelin-S4-Fe-III [cytosol] | several | - | k141_1592_337 and k141_1592_339 and k141_1592_340 and k141_1592_341 | -
Salmochelin S4 Fe III reduction Fe III unloading | FADH2 + 2 Salmochelin-S4-Fe-III => FAD + 2 Fe2+ + 4 H+ + 2 Salmochelin-S4 | cytosol | - | - | -
Salmochelin S4 transport secretion periplasm | H+ [periplasm] + Salmochelin-S4 [periplasm] => H+ [cytosol] + Salmochelin-S4 [extracellular space] | several | - | - | -
Selenite transport via diffusion, cytosol | Selenite [extracellular space] <=> Selenite [cytosol] | several | - | - | -
Selenatenate transport via ABC system (periplasm) | ATP [cytosol] + H2O [cytosol] + Selenate [periplasm] => ADP [cytosol] + H+ [cytosol] + Phosphate [cytosol] + Selenate [cytosol] | several | - | (k141_1320_133 and k141_1320_134 and k141_1320_135) or (k141_368_551 and k141_368_553 and k141_368_554) or (k141_550_174 and k141_550_176 and k141_685_62) or (k141_550_174 and k141_550_175 and k141_550_176 and k141_550_177) or (k141_550_174 and k141_550_175 and k141_550_176 and k141_685_62) | -
Selenate reductase | Menaquinol 8 + Selenate => H2O + Menaquinone 8 + Selenite | cytosol | - | k141_695_88 or (k141_1206_51 and k141_1206_52) or (k141_1206_48 and k141_1206_51 and k141_1206_52) | -
Selenate transport via proton symport (periplasm) | 2 H+ [periplasm] + Selenate [periplasm] => 2 H+ [cytosol] + Selenate [cytosol] | several | - | k141_550_174 and k141_550_175 and k141_550_176 and k141_550_177 | -
Selenite ABC transporter (periplasm) | ATP [cytosol] + H2O [cytosol] + Selenite [periplasm] => ADP [cytosol] + H+ [cytosol] + Phosphate [cytosol] + Selenite [cytosol] | several | - | (k141_550_174 and k141_550_175 and k141_550_176 and k141_550_177) or (k141_550_174 and k141_550_175 and k141_550_176 and k141_685_62) | -
Selenite transport via proton symport (periplasm) | H+ [periplasm] + Selenite [periplasm] => H+ [cytosol] + Selenite [cytosol] | several | - | k141_550_174 and k141_550_175 and k141_550_176 and k141_550_177 | -
Sulfate transport in via proton symport (periplasm to cytoplasm) | H+ [periplasm] + Sulfate [periplasm] => H+ [cytosol] + Sulfate [cytosol] | several | - | k141_368_230 or k141_550_166 | -
Sulfate transport via ABC system (periplasm) | ATP [cytosol] + H2O [cytosol] + Sulfate [periplasm] => ADP [cytosol] + H+ [cytosol] + Phosphate [cytosol] + Sulfate [cytosol] | several | 3.6.3.25 | (k141_1592_178 and k141_1592_179 and k141_1592_180) or (k141_550_174 and k141_550_175 and k141_550_176) or (k141_550_174 and k141_550_175 and k141_550_176 and k141_550_177) or (k141_550_174 and k141_550_175 and k141_550_176 and k141_685_62) | -
Thiosulfate transport via ABC system (periplasm) | ATP [cytosol] + H2O [cytosol] + Thiosulfate [periplasm] => ADP [cytosol] + H+ [cytosol] + Phosphate [cytosol] + Thiosulfate [cytosol] | several | 3.6.3.25 | (k141_550_174 and k141_550_175 and k141_550_176) or (k141_550_174 and k141_550_175 and k141_550_176 and k141_550_177) or (k141_550_174 and k141_550_175 and k141_550_176 and k141_685_62) | -
Cadmium (Cd+2) ABC transporter (periplasm) | ATP [cytosol] + Cadmium [cytosol] + H2O [cytosol] => ADP [cytosol] + Cadmium [periplasm] + H+ [cytosol] + Phosphate [cytosol] | several | 3.6.3.3, 3.6.3.46 | k141_229_58 | -
Cadmium (+2) transport in via permease (no H+) | Cadmium [periplasm] => Cadmium [cytosol] | several | - | k141_972_54 | -
Cadmium (Cd+2) transport out via proton antiport (periplasm) | Cadmium [cytosol] + H+ [periplasm] => Cadmium [periplasm] + H+ [cytosol] | several | - | k141_1592_191 or k141_685_59 | -
Chloride transport out via proton antiport (2:1) (periplasm) | 2 Chloride [cytosol] + H+ [periplasm] => 2 Chloride [periplasm] + H+ [cytosol] | several | - | k141_1206_54 or k141_1531_199 or k141_334_4 | -
Chloride ion transport in via diffusion (periplasm) | Chloride [periplasm] => Chloride [cytosol] | several | - | k141_1206_54 | -
Cobalt (Co+2) ABC transporter (periplasm) | ATP [cytosol] + Co2+ [cytosol] + H2O [cytosol] => ADP [cytosol] + Co2+ [periplasm] + H+ [cytosol] + Phosphate [cytosol] | several | - | k141_229_58 or (k141_1069_1 and k141_695_41) | -
Cobalt transport in via permease (no H+) | Co2+ [periplasm] => Co2+ [cytosol] | several | - | k141_1374_49 or k141_368_17 or k141_972_54 | -
Cobalt (Co+2) transport out via proton antiport (periplasm) | Co2+ [cytosol] + H+ [periplasm] => Co2+ [periplasm] + H+ [cytosol] | several | - | k141_1592_191 or k141_685_59 | -
Cobalt II transport via ABC system periplasm I | ATP [cytosol] + Co2+ [periplasm] + H2O [cytosol] => ADP [cytosol] + Co2+ [cytosol] + H+ [cytosol] + Phosphate [cytosol] | several | - | k141_695_41 or k141_770_32 or (k141_1069_1 and k141_695_41) | -
Potassium ABC transporter (periplasm) | ATP [cytosol] + H2O [cytosol] + Potassium [periplasm] => ADP [cytosol] + H+ [cytosol] + Potassium [cytosol] + Phosphate [cytosol] | several | 3.6.3.10, 3.6.3.12 | (k141_1592_238 and k141_1592_239 and k141_1592_240) or (k141_1592_240 and k141_1592_241 and k141_277_1 and k141_277_2) | -
Potassium transport out via proton antiport (periplasm) | H+ [periplasm] + Potassium [cytosol] => H+ [cytosol] + Potassium [periplasm] | several | - | k141_1320_26 or k141_1531_81 or k141_1592_102 or k141_229_170 or k141_368_219 or k141_368_280 or k141_550_43 | -
Potassium transport in via proton symport (periplasm) | H+ [periplasm] + Potassium [periplasm] => H+ [cytosol] + Potassium [cytosol] | several | - | k141_124_52 or k141_203_215 or k141_368_180 or k141_799_4 or (k141_124_52 and k141_1374_100) or (k141_124_52 and k141_368_60) or (k141_124_52 and k141_1374_100 and k141_368_60) | -
Manganese (Mn+2) transport out via proton antiport (periplasm) | H+ [periplasm] + Manganese [cytosol] => H+ [cytosol] + Manganese [periplasm] | several | - | k141_1592_191 or k141_685_59 | -
Manganese transport in via permease (no H+) | Manganese [periplasm] => Manganese [cytosol] | several | - | k141_972_54 | -
Manganese Mn2 transport via ABC system periplasm | ATP [cytosol] + H2O [cytosol] + Manganese [periplasm] => ADP [cytosol] + H+ [cytosol] + Manganese [cytosol] + Phosphate [cytosol] | several | 3.6.3.35 | k141_1206_356 or (k141_1206_357 and k141_368_316) or (k141_368_315 and k141_368_316 and k141_368_317) or (k141_368_315 and k141_368_316 and k141_368_317 and k141_368_318) | -
Nickle (Ni+2) ABC transporter (periplasm) | ATP [cytosol] + H2O [cytosol] + Nickel [cytosol] => ADP [cytosol] + H+ [cytosol] + Nickel [periplasm] + Phosphate [cytosol] | several | 3.6.3.24 | k141_229_47 or k141_229_48 or k141_229_58 | -
Nickel (+2) transport in via permease (no H+) | Nickel [periplasm] => Nickel [cytosol] | several | - | k141_1374_49 or k141_368_17 | -
Nickle (Ni+2) transport out via proton antiport (periplasm) | H+ [periplasm] + Nickel [cytosol] => H+ [cytosol] + Nickel [periplasm] | several | - | k141_1592_191 or k141_685_59 | -
Nickel transport via ABC system (uptake, periplasm) | ATP [cytosol] + H2O [cytosol] + Nickel [periplasm] => ADP [cytosol] + H+ [cytosol] + Nickel [cytosol] + Phosphate [cytosol] | several | 3.6.3.24 | k141_1073_11 or k141_1375_1 or k141_229_51 or (k141_1069_1 and k141_695_41) or (k141_229_47 and k141_229_48 and k141_229_49 and k141_229_50 and k141_229_51) | -
Nitrite transport in via proton symport, reversible (periplasm) | H+ [periplasm] + Nitrite [periplasm] => H+ [cytosol] + Nitrite [cytosol] | several | - | k141_229_154 or k141_368_211 or k141_550_111 or k141_957_17 | -
Nitrate transport in via nitrite antiport (periplasm) | Nitrite [cytosol] + Nitrate [periplasm] => Nitrite [periplasm] + Nitrate [cytosol] | several | - | k141_368_211 or k141_957_17 | -
Zinc (Zn+2) ABC transporter, efflux (periplasm) | ATP [cytosol] + H2O [cytosol] + Zinc [cytosol] => ADP [cytosol] + H+ [cytosol] + Phosphate [cytosol] + Zinc [periplasm] | several | 3.6.3.5 | k141_229_58 or k141_500_1 | -
Zinc transport in via permease (no H+) | Zinc [periplasm] => Zinc [cytosol] | several | - | k141_972_54 | -
Zinc (Zn+2) transport out via proton antiport (periplasm) | H+ [periplasm] + Zinc [cytosol] => H+ [cytosol] + Zinc [periplasm] | several | - | k141_1592_191 or k141_685_59 | -
Zinc (Zn+2) transport via ABC system (periplasm) | ATP [cytosol] + H2O [cytosol] + Zinc [periplasm] => ADP [cytosol] + H+ [cytosol] + Phosphate [cytosol] + Zinc [cytosol] | several | 3.6.3.5 | k141_1206_356 or (k141_1206_355 and k141_1206_357) or (k141_1206_356 and k141_684_4) or (k141_1206_357 and k141_368_316) or (k141_1206_355 and k141_1206_356 and k141_1206_357) | -

Genes: k141_550_226, k141_229_24, k141_368_448, k141_368_219, k141_610_3, k141_972_197, k141_229_58, k141_1592_191, k141_685_59, k141_972_54, k141_1206_54, k141_1531_199, k141_334_4, k141_1069_1, k141_695_41, k141_1374_49, k141_368_17, k141_1531_161, k141_1320_17, k141_1206_259, k141_368_50, k141_770_32, k141_1592_337, k141_1592_339, k141_1592_340, k141_1592_341, k141_1592_347, k141_368_178, k141_972_4, k141_972_5, k141_770_79, k141_1592_346, k141_368_552, k141_229_116, k141_368_315, k141_368_316, k141_368_317, k141_368_318, k141_550_151, k141_972_82, k141_1531_195, k141_368_271, k141_368_272, k141_1531_196, k141_1531_197, k141_859_10, k141_859_11, k141_859_12, k141_859_9, k141_1206_258, k141_957_36, k141_1531_107, k141_550_174, k141_239_2, k141_972_47, k141_1374_95, k141_231_2, k141_1075_6, k141_153_3, k141_124_4, k141_1592_238, k141_1592_239, k141_1592_240, k141_1592_241, k141_277_1, k141_277_2, k141_124_52, k141_203_215, k141_368_180, k141_799_4, k141_1374_100, k141_368_60, k141_1320_26, k141_1531_81, k141_1592_102, k141_229_170, k141_368_280, k141_550_43, k141_662_5, k141_1073_11, k141_285_1, k141_1481_9, k141_1206_356, k141_1206_357, k141_1592_179, k141_1592_178, k141_1592_180, k141_550_175, k141_550_176, k141_550_177, k141_685_62, k141_368_285, k141_1531_52, k141_1258_2, k141_1449_2, k141_1589_3, k141_329_3, k141_88_3, k141_1320_53, k141_229_47, k141_229_48, k141_1375_1, k141_229_51, k141_229_49, k141_229_50, k141_229_154, k141_368_211, k141_550_111, k141_957_17, k141_229_32, k141_648_55, k141_925_135, k141_1284_2, k141_1284_3, k141_203_193, k141_203_194, k141_203_195, k141_203_196, k141_229_98, k141_695_88, k141_1206_51, k141_1206_52, k141_1206_48, k141_1320_133, k141_1320_134, k141_1320_135, k141_368_551, k141_368_553, k141_368_554, k141_368_230, k141_550_166, k141_500_1, k141_1206_355, k141_684_4

Subsystem: Inorganic Ion Transport and Metabolism